AGORA 1.03 Alloprevotella tannerae ATCC 51259: Vitamin B6 metabolism
Organism: Alloprevotella tannerae ATCC 51259
7 reactions and 10 genes.

reaction | equation | compartment | EC | gene rule | PMID
Erythrose 4-phosphate dehydrogenase | D-Erythrose 4-phosphate + H2O + NAD+ ⇌ 4-Phospho-D-erythronate + 2 H+ + NADH | cytosol | 1.2.1.72 | g.2651.peg.2029 or g.2651.peg.4673 | -
Erythronate 4-phosphate (4per) dehydrogenase | 4-Phospho-D-erythronate + NAD+ ⇌ H+ + NADH + 2-Oxo-3-hydroxy-4-phosphobutanoate | cytosol | 1.1.1.290 | g.2651.peg.4008 or g.2651.peg.2308 | -
O-Phospho-4-hydroxy-L-threonine:2-oxoglutarate aminotransferase | L-glutamate(1-) + 2-Oxo-3-hydroxy-4-phosphobutanoate ⇌ 2-Oxoglutarate + O-Phospho-4-hydroxy-L-threonine | cytosol | 2.6.1.52 | g.2651.peg.1333 or g.2651.peg.3209 | -
NAD-dependent threonine 4-phosphate dehydrogenase | NAD+ + O-Phospho-4-hydroxy-L-threonine ⇌ 2-Amino-3-oxo-4-phosphonooxybutyrate + H+ + NADH | cytosol | - | (g.2651.peg.4506 or g.2651.peg.2105) or (g.2651.peg.4506 or g.2651.peg.2105) | -
4-hydroxythreonine-4-phosphate dehydrogenase | 2-Amino-3-oxo-4-phosphonooxybutyrate + H+ → 3-Amino-2-oxopropyl phosphate + CO2 | cytosol | - | g.2651.peg.2105 or g.2651.peg.4506 | -
pyridoxine 5-phosphate synthase | 3-Amino-2-oxopropyl phosphate + 1-deoxy-D-xylulose 5-phosphate → 2 H2O + H+ + Pyridoxine 5-phosphate + phosphate | cytosol | - | g.2651.peg.3844 or g.2651.peg.154 | -
Pyridoxine biosynthesis glutamine amidotransferase | Glyceraldehyde 3-phosphate + L-glutamine + D-ribulose 5-phosphate(2-) → L-glutamate(1-) + 3 H2O + H+ + phosphate + Pyridoxal 5-phosphate | cytosol | - | unknown gene | -

Genes: g.2651.peg.2105, g.2651.peg.4506, g.2651.peg.2029, g.2651.peg.4673, g.2651.peg.1333, g.2651.peg.3209, g.2651.peg.3844, g.2651.peg.154, g.2651.peg.4008, g.2651.peg.2308